Glycine, serine and threonine metabolism in Kitasatospora setae (strain ATCC 33774 / DSM 43861 / JCM 3304 / KCC A-0304 / NBRC 14216 / KM-6054)
Subsystem of Path2Models BMID000000141454, a genome-scale metabolic model of Kitasatospora setae (strain ATCC 33774 / DSM 43861 / JCM 3304 / KCC A-0304 / NBRC 14216 / KM-6054). It holds 37 reactions and 85 genes.
The model assigns no subsystems; reactions are grouped by the KEGG pathway of their KEGG reaction, so a group may be only a fragment of its pathway. Arrows are two-way because the pipeline did not curate directions.

1. L-2,4-diaminobutyrate:2-oxoglutarate 4-aminotransferase (MNXR30981_i), EC 2.6.1.-, 2.6.1.76
   2-oxoglutarate + L-2,4-diazaniumylbutyrate <-> L-aspartate 4-semialdehyde + L-glutamate  (intracellular)
   Genes: KSE_62520 or MetaCyc_GJFD_6258_MONOMER

2. L-Aspartate-4-semialdehyde:NADP+ oxidoreductase (phosphorylating) (MNXR832_i), EC 1.2.1.11
   H(+) + 4-phosphonato-L-aspartic acid(2-) + NADPH <-> L-aspartate 4-semialdehyde + NADP(+) + phosphate  (intracellular)
   Genes: KSE_20800 or MetaCyc_GJFD_2067_MONOMER

3. L-Homoserine:NAD+ oxidoreductase (MNXR3044_i), EC 1.1.1.3
   H(+) + NADH(2-) + L-aspartate 4-semialdehyde <-> L-homoserine zwitterion + NAD(+)  (intracellular)
   Genes: KSE_50000

4. ATP:L-homoserine O-phosphotransferase (MNXR3047_i), EC 2.7.1.39
   H(+) + O-phosphonato-L-homoserine(2-) + ADP <-> ATP + L-homoserine zwitterion  (intracellular)
   Genes: KSE_50020 or MetaCyc_GJFD_5004_MONOMER

5. L-homoserine:NADP+ oxidoreductase (MNXR3045_i), EC 1.1.1.3
   H(+) + L-aspartate 4-semialdehyde + NADPH <-> L-homoserine zwitterion + NADP(+)  (intracellular)
   Genes: KSE_50000 or MetaCyc_GJFD_5002_MONOMER

6. p-Cumic alcohol:NADP+ oxidoreductase (MNXR947_i), EC 1.2.1.8
   H2O + betaine aldehyde + NADP(+) <-> 2 H(+) + betaine + NADPH  (intracellular)
   Genes: KSE_52670 or KSE_52730

7. p-cumic alcohol:NAD+ oxidoreductase (MNXR946_i), EC 1.2.1.3, 1.2.1.8
   H2O + betaine aldehyde + NAD(+) <-> 2 H(+) + NADH(2-) + betaine  (intracellular)
   Genes: KSE_52670 or KSE_52730

8. Trimethylaminoacetate:L-homosysteine S-methyltransferase (MNXR949_i), EC 2.1.1.5
   homocysteine zwitterion + betaine <-> N,N-dimethylglycine zwitterion + L-methionine zwitterion  (intracellular)
   Genes: KSE_15610 or KSE_66510 or KSE_75210

9. 3-Phospho-D-glycerate:NAD+ 2-oxidoreductase (MNXR4184_i), EC 1.1.1.95
   H(+) + NADH(2-) + 3-phospho-hydroxypyruvate <-> 3-phospho-D-glycerate + NAD(+)  (intracellular)
   Genes: KSE_51210 or MetaCyc_GJFD_5123_MONOMER

10. 2-Phospho-D-glycerate 2,3-phosphomutase (MNXR4195_i), EC 5.4.2.1, 5.4.2.4
   3-phospho-D-glycerate <-> 2-phospho-D-glycerate  (intracellular)
   Genes: KSE_24000 or KSE_25920 or KSE_27060 or KSE_34550 or MetaCyc_GJFD_2577_MONOMER or MetaCyc_GJFD_2695_MONOMER or MetaCyc_GJFD_3330_MONOMER or MetaCyc_GJFD_3454_MONOMER or MetaCyc_GJFD_4932_MONOMER or MetaCyc_GJFD_6642_MONOMER

11. ATP:(R)-glycerate 2-phosphotransferase (MNXR2757_i), EC 2.7.1.165, 2.7.1.31
   H(+) + 2-phospho-D-glycerate + ADP <-> D-glycerate + ATP  (intracellular)
   Genes: MetaCyc_GJFD_6345_MONOMER

12. ATP:(R)-glycerate 3-phosphotransferase (MNXR2756_i), EC 2.7.1.31
   H(+) + 3-phospho-D-glycerate + ADP <-> D-glycerate + ATP  (intracellular)
   Genes: KSE_63440 or MetaCyc_GJFD_6345_MONOMER

13. D-Glycerate:NADP+ 2-oxidoreductase (MNXR3016_i), EC 1.1.1.79, 1.1.1.81, 1.1.1.92
   H(+) + 3-hydroxypyruvate + NADPH <-> D-glycerate + NADP(+)  (intracellular)

14. L-threonine:NAD+ oxidoreductase (MNXR5057_i), EC 1.1.1.103
   2 H(+) + NADH(2-) + L-2-amino-3-oxobutanoate <-> L-threonine zwitterion + NAD(+)  (intracellular)
   Genes: KSE_72100 or MetaCyc_GJFD_7212_MONOMER

15. dihydrolipoylprotein:NAD+ oxidoreductase (MNXR2572_i), EC 1.8.1.4
   H(+) + NADH(2-) + lipoylprotein <-> dihydrolipoylprotein + NAD(+)  (intracellular)
   Genes: KSE_10310 or KSE_22160 or KSE_29880 or KSE_61140

16. S-aminomethyldihydrolipoylprotein:(6S)-tetrahydrofolate aminomethyltransferase (ammonia-forming) (MNXR55550_i), EC 2.1.2.10
   NH4(+) + dihydrolipoylprotein + (6R)-5,10-methylenetetrahydrofolate <-> (6S)-5,6,7,8-tetrahydrofolate + S(8)-aminomethyldihydrolipoylprotein  (intracellular)
   Genes: KSE_50890 or KSE_03960 or KSE_50100 or KSE_50870

17. glycine:lipoylprotein oxidoreductase (decarboxylating and acceptor-aminomethylating) (MNXR55549_i), EC 1.4.4.2
   CO(2) + S(8)-aminomethyldihydrolipoylprotein <-> glycine + lipoylprotein  (intracellular)
   Genes: KSE_15260

18. L-Allothreonine acetaldehyde-lyase (MNXR5056_i), EC 4.1.2.48, 4.1.2.49, 4.1.2.5
   glycine + acetaldehyde <-> L-allothreonine zwitterion  (intracellular)
   Genes: KSE_17040

19. 5,10-Methylenetetrahydrofolate:glycine hydroxymethyltransferase (MNXR2619_i), EC 2.1.2.1
   (6R)-5,10-methylenetetrahydrofolate + H2O + glycine <-> L-serine + (6S)-5,6,7,8-tetrahydrofolate  (intracellular)
   Genes: KSE_03960 or KSE_50100 or KSE_50870 or KSE_50890 or MetaCyc_GJFD_388_MONOMER or MetaCyc_GJFD_1690_MONOMER or MetaCyc_GJFD_3413_MONOMER or MetaCyc_GJFD_5012_MONOMER or MetaCyc_GJFD_5089_MONOMER

20. L-serine hydro-lyase (adding homocysteine; L-cystathionine-forming) (MNXR1363_i), EC 4.2.1.22
   H2O + L-cystathionine dizwitterion <-> homocysteine zwitterion + L-serine  (intracellular)
   Genes: KSE_47260 or MetaCyc_GJFD_521_MONOMER or MetaCyc_GJFD_2818_MONOMER or MetaCyc_GJFD_4231_MONOMER or MetaCyc_GJFD_4728_MONOMER or MetaCyc_GJFD_5931_MONOMER

21. O-phospho-L-serine phosphohydrolase (MNXR4486_i), EC 3.1.3.2, 3.1.3.26, 3.1.3.3, 3.1.3.8
   H2O + O-phospho-L-serine <-> L-serine + phosphate  (intracellular)
   Genes: KSE_57140 or MetaCyc_GJFD_5726_MONOMER

22. L-serine ammonia-lyase (MNXR4812_i), EC 4.2.1.13, 4.3.1.15, 4.3.1.17, 4.3.1.19
   NH4(+) + pyruvate <-> L-serine  (intracellular)
   Genes: KSE_50860 or KSE_09120 or KSE_09810 or KSE_33070 or KSE_47340 or MetaCyc_GJFD_5088_MONOMER

23. CDP-diacylglycerol:L-serine 3-phosphatidyltransferase (MNXR58187_i), EC 2.7.8.8
   H(+) + CMP + 3-sn-phosphatidyl-L-serine <-> a CDP-diacylglycerol + L-serine  (intracellular)
   Genes: KSE_56450 or MetaCyc_GJFD_5657_MONOMER

24. L-serine hydro-lyase [adding 1-C-(indol-3-yl)glycerol 3-phosphate; L-tryptophan and glyceraldehyde-3-phosphate-forming] (MNXR5139_i), EC 4.2.1.20
   H2O + D-glyceraldehyde 3-phosphate + L-tryptophan zwitterion <-> L-serine + (1S,2R)-1-C-(indol-3-yl)glycerol 3-phosphate(2-)  (intracellular)
   Genes: KSE_20490 or KSE_20500 or KSE_40060 or MetaCyc_GJFD_1662_MONOMER or MetaCyc_GJFD_2036_MONOMER or MetaCyc_GJFD_2037_MONOMER or MetaCyc_GJFD_4006_MONOMER

25. L-serine hydro-lyase (adding hydrogen sulfide, L-cysteine-forming) (MNXR35532_i), EC 4.2.1.22, 4.4.1.1
   H2O + L-cysteine zwitterion <-> H(+) + L-serine + hydrogen sulfide  (intracellular)
   Genes: KSE_47260

26. L-Serine:glyoxylate aminotransferase (MNXR5465_i), EC 2.6.1.45
   L-serine + glyoxylate <-> glycine + 3-hydroxypyruvate  (intracellular)
   Genes: KSE_03960 or KSE_50100 or KSE_50870

27. L-threonine acetaldehyde-lyase (glycine-forming) (MNXR5055_i), EC 4.1.2.48, 4.1.2.5
   glycine + acetaldehyde <-> L-threonine zwitterion  (intracellular)
   Genes: KSE_17040 or MetaCyc_GJFD_1690_MONOMER or MetaCyc_GJFD_3413_MONOMER

28. L-threonine ammonia-lyase (2-oxobutanoate-forming) (MNXR5058_i), EC 4.3.1.19
   NH4(+) + 2-oxobutanoate <-> L-threonine zwitterion  (intracellular)
   Genes: KSE_09120 or KSE_09810 or KSE_33070 or KSE_47340 or MetaCyc_GJFD_3308_MONOMER or MetaCyc_GJFD_4736_MONOMER or MetaCyc_GJFD_5088_MONOMER

29. O-phospho-L-homoserine phosphate-lyase (adding water;L-threonine-forming) (MNXR5064_i), EC 4.2.3.1, 4.2.99.2
   O-phosphonato-L-homoserine(2-) + H2O <-> L-threonine zwitterion + phosphate  (intracellular)
   Genes: KSE_44080 or KSE_50010 or MetaCyc_GJFD_4408_MONOMER or MetaCyc_GJFD_5003_MONOMER

30. Acetyl-CoA:glycine C-acetyltransferase (MNXR2743_i), EC 2.3.1.29, 2.3.1.37
   H(+) + CoA + L-2-amino-3-oxobutanoate <-> acetyl-CoA(4-) + glycine  (intracellular)
   Genes: KSE_72110 or MetaCyc_GJFD_7213_MONOMER

31. succinyl-CoA:glycine C-succinyltransferase (decarboxylating) (MNXR628_i), EC 2.3.1.37
   H(+) + glycine + succinyl-CoA(5-) <-> CoA + CO(2) + 5-aminolevulinate  (intracellular)
   Genes: KSE_73430

32. L-2,4-diaminobutanoate carboxy-lyase (MNXR8729_i), EC 4.1.1.86
   H(+) + L-2,4-diazaniumylbutyrate <-> CO(2) + propane-1,3-diamine  (intracellular)
   Genes: KSE_62530 or MetaCyc_GJFD_6259_MONOMER

33. glycine:oxygen oxidoreductase (deaminating) (MNXR2774_i), EC 1.4.3.19, 1.4.3.3
   H2O + glycine + dioxygen <-> NH4(+) + hydrogen peroxide + glyoxylate  (intracellular)
   Genes: MetaCyc_GJFD_2135_MONOMER

34. aminoacetone:oxygen oxidoreductase(deaminating) (MNXR314_i), EC 1.4.3.21, 1.4.3.4
   NH4(+) + hydrogen peroxide + methylglyoxal <-> ammonioacetone + H2O + dioxygen  (intracellular)
   Genes: KSE_60570 or KSE_65730

35. L-cystathionine cysteine-lyase (deaminating; 2-oxobutanoate-forming) (MNXR1358_i), EC 4.4.1.1
   H2O + L-cystathionine dizwitterion <-> NH4(+) + 2-oxobutanoate + L-cysteine zwitterion  (intracellular)
   Genes: MetaCyc_GJFD_4728_MONOMER

36. 3-Phosphoserine:2-oxoglutarate aminotransferase (MNXR32268_i), EC 2.6.1.52
   2-oxoglutarate + O-phospho-L-serine <-> 3-phospho-hydroxypyruvate + L-glutamate  (intracellular)
   Genes: KSE_44680 or MetaCyc_GJFD_4468_MONOMER

37. ATP:L-aspartate 4-phosphotransferase (MNXR861_i), EC 2.7.2.4
   ATP + L-aspartate(1-) <-> 4-phosphonato-L-aspartic acid(2-) + ADP  (intracellular)
   Genes: KSE_36640 or MetaCyc_GJFD_3661_MONOMER

Genes: KSE_24000, KSE_25920, KSE_27060, KSE_34550, MetaCyc_GJFD_2577_MONOMER, MetaCyc_GJFD_2695_MONOMER, MetaCyc_GJFD_3330_MONOMER, MetaCyc_GJFD_3454_MONOMER, MetaCyc_GJFD_4932_MONOMER, MetaCyc_GJFD_6642_MONOMER, KSE_62520, MetaCyc_GJFD_6258_MONOMER, KSE_52670, KSE_52730, KSE_63440, MetaCyc_GJFD_6345_MONOMER, KSE_51210, MetaCyc_GJFD_5123_MONOMER, KSE_47260, MetaCyc_GJFD_521_MONOMER, MetaCyc_GJFD_2818_MONOMER, MetaCyc_GJFD_4231_MONOMER, MetaCyc_GJFD_4728_MONOMER, MetaCyc_GJFD_5931_MONOMER, KSE_17040, KSE_36640, MetaCyc_GJFD_3661_MONOMER, KSE_44680, MetaCyc_GJFD_4468_MONOMER, KSE_57140, MetaCyc_GJFD_5726_MONOMER, KSE_03960, KSE_50100, KSE_50870, KSE_50890, MetaCyc_GJFD_388_MONOMER, MetaCyc_GJFD_1690_MONOMER, MetaCyc_GJFD_3413_MONOMER, MetaCyc_GJFD_5012_MONOMER, MetaCyc_GJFD_5089_MONOMER, KSE_09120, KSE_09810, KSE_33070, KSE_47340, MetaCyc_GJFD_3308_MONOMER, MetaCyc_GJFD_4736_MONOMER, MetaCyc_GJFD_5088_MONOMER, KSE_44080, KSE_50010, MetaCyc_GJFD_4408_MONOMER, MetaCyc_GJFD_5003_MONOMER, KSE_72100, MetaCyc_GJFD_7212_MONOMER, KSE_72110, MetaCyc_GJFD_7213_MONOMER, KSE_20800, MetaCyc_GJFD_2067_MONOMER, KSE_50860, KSE_50020, MetaCyc_GJFD_5004_MONOMER, KSE_15260, KSE_73430, KSE_50000, MetaCyc_GJFD_5002_MONOMER, KSE_60570, KSE_65730, KSE_10310, KSE_22160, KSE_29880, KSE_61140, KSE_56450, MetaCyc_GJFD_5657_MONOMER, KSE_20490, KSE_20500, KSE_40060, MetaCyc_GJFD_1662_MONOMER, MetaCyc_GJFD_2036_MONOMER, MetaCyc_GJFD_2037_MONOMER, MetaCyc_GJFD_4006_MONOMER, KSE_62530, MetaCyc_GJFD_6259_MONOMER, KSE_15610, KSE_66510, KSE_75210, MetaCyc_GJFD_2135_MONOMER